A KEGG organism pathway
Organism: Paenarthrobacter sp. R1 (Prokaryotes > Bacteria > Actinomycetota > Paenarthrobacter)
The steps and any description are KEGG's general ones. This genome's genes are matched to them by orthology.
Only part of this genome's gene assignments is listed here.

Reaction sequence 1:
1. D-Glucose 1-phosphate => dTDP-glucose. dTTP + D-Glucose 1-phosphate <=> Diphosphate + dTDP-glucose (R02328, EC 2.7.7.24). Catalysed by glucose-1-phosphate thymidylyltransferase: rfbA (QN084_22235).
2. dTDP-glucose => dTDP-4-oxo-6-deoxy-D-glucose. dTDP-glucose <=> dTDP-4-oxo-6-deoxy-D-glucose + H2O (R06513, EC 4.2.1.46). Catalysed by dTDP-glucose 4,6-dehydratase: rfbB (QN084_22230).
3. dTDP-4-oxo-6-deoxy-D-glucose <=> dTDP-4-dehydro-beta-L-rhamnose (R06514, EC 5.1.3.13). Catalysed by dTDP-4-dehydrorhamnose 3,5-epimerase/reductase: QN084_22225.
4. dTDP-4-dehydro-beta-L-rhamnose => dTDP-L-rhamnose. dTDP-L-rhamnose + NADP+ <=> dTDP-4-dehydro-beta-L-rhamnose + NADPH + H+ (R02777, EC 1.1.1.133). Catalysed by dTDP-4-dehydrorhamnose 3,5-epimerase/reductase: QN084_22225.

Further reactions:
- D-Glucose 1-phosphate <=> D-Glucose 6-phosphate (R08639, EC 5.4.2.2). Catalysed by phosphoglucomutase: pgm (QN084_11175).
- D-Glucose 6-phosphate <=> 1D-myo-Inositol 3-phosphate (R07324, EC 5.5.1.4). Catalysed by myo-inositol-1-phosphate synthase: QN084_04335.
- 1D-myo-Inositol 3-phosphate => myo-Inositol. 1D-myo-Inositol 3-phosphate + H2O <=> myo-Inositol + Orthophosphate (R01187, EC 3.1.3.25). Catalysed by myo-inositol-1(or 4)-monophosphatase: QN084_16760, QN084_18460.
- myo-Inositol => 2,4,6/3,5-Pentahydroxycyclohexanone. myo-Inositol + NAD+ <=> 2,4,6/3,5-Pentahydroxycyclohexanone + NADH + H+ (R01183, EC 1.1.1.18). Catalysed by myo-inositol 2-dehydrogenase / D-chiro-inositol 1-dehydrogenase: QN084_13510, QN084_13525, QN084_16815, QN084_16850, iolG (QN084_21230).
- D-Glucose => D-Glucose 6-phosphate. ATP + D-Glucose <=> ADP + D-Glucose 6-phosphate (R00299, EC 2.7.1.2). Catalysed by glucokinase: QN084_15220, QN084_18585, QN084_19620, QN084_20445.

This pathway is Streptomycin biosynthesis - Paenarthrobacter sp. R1.
KEGG pathway phrz00521
Class: Metabolism > Biosynthesis of other secondary metabolites

Streptomycin is an aminocyclitol-aminoglycoside antibiotic produced by Streptomyces griseus. Streptomycin consists of aminocyclitol (streptidine), 6-deoxyhexose (streptose), and N-methyl-L-glucosamine moieties, which are formed by independent biosynthetic pathways. All of the moieties are derived from D-glucose. The streptidine moiety is synthesized via myo-inositol, which is then oxidized at C-1 and transaminated to give scyllo-inosamine. After phosphorylation, the compound is transamidinated by arginine. The same procedure is repeated at the C-3 position. The streptose moiety is made from D-glucose via a dTDP-glucose pathway. The exact biosynthetic route for the N-methyl-L-glucosamine moiety is unknown, though the biosynthetic gene cluster have been proposed.

Modules complete in this genome:
- dTDP-L-Rha biosynthesis, Glc-1P => dTDP-L-Rha (M00793)
